2-oxoisovalerate decarboxylation to isobutanoyl-CoA in an organism or community that the file does not name
Subsystem of GCA_003697165.2 (dienerlab/2026_strain_course), a genome-scale metabolic model of an organism or community that the file does not name. It holds 12 reactions and 11 genes.

1. pyruvate:NAD+ 2-oxidoreductase (CoA-acetylating) (rxn00154_c0), EC 1.2.1.104
   Pyruvate + NAD + CoA → CO2 + NADH + Acetyl-CoA  (cytosol)
   Genes: CP033092_2_3654

2. glycine synthase (rxn00908_c0), EC 1.4.1.27
   NAD + Glycine + Tetrahydrofolate → CO2 + NH3 + NADH + 5-10-Methylenetetrahydrofolate  (cytosol)
   Genes: CP033092_2_895

3. Dihydrolipoamide:NAD+ oxidoreductase (rxn01241_c0), EC 1.8.1.4
   NAD + Dihydrolipoamide ⇌ H+ + NADH + Lipoamide  (cytosol)
   Genes: CP033092_2_213 or CP033092_2_3484 or CP033092_2_3652 or CP033092_2_4220 or CP033092_2_4319

4. 2-oxoadipate dehydrogenase complex (rxn01418_c0), EC 1.2.4.2
   H+ + NAD + CoA + 2-Oxoadipate → CO2 + NADH + Glutaryl-CoA  (cytosol)
   Genes: CP033092_2_213 or CP033092_2_3127 or CP033092_2_3128 or CP033092_2_3484 or CP033092_2_3652 or CP033092_2_4220 or CP033092_2_4221 or CP033092_2_4222 or CP033092_2_4319

5. 2-methylpropanoyl-CoA:enzyme N6-(dihydrolipoyl)lysine S-(2-methylpropanoyl)transferase (rxn01925_c0), EC 2.3.1.168
   Isobutyryl-CoA + Dihydrolipoamide ⇌ CoA + S-(2-Methylpropionyl)-dihydrolipoamide  (cytosol)
   Genes: CP033092_2_3127 or CP033092_2_4221

6. branched chain alpha-keto acid dehydrogenase E2 subunit (din3) (rxn02271_c0), EC 2.3.1.168
   Dihydrolipoamide + 2-Methylbutyryl-CoA ⇌ CoA + S-(2-Methylbutanoyl)-dihydrolipoamide  (cytosol)
   Genes: CP033092_2_3127 or CP033092_2_4221

7. branched chain alpha-keto acid dehydrogenase E2 subunit (din3) (rxn02867_c0), EC 2.3.1.168
   Isovaleryl-CoA + Dihydrolipoamide ⇌ CoA + S-(3-Methylbutanoyl)-dihydrolipoamide  (cytosol)
   Genes: CP033092_2_3127 or CP033092_2_4221

8. (S)-2-methylbutanoyl-CoA:enzyme N6-(dihydrolipoyl)lysine S-(2-methylbutanoyl)transferase (rxn06335_c0), EC 2.3.1.168
   Dihydrolipoamide + 2-Methylbutyryl-CoA ⇌ CoA + S-(2-Methylbutanoyl)-dihydrolipoamide-E  (cytosol)
   Genes: CP033092_2_3127 or CP033092_2_4221

9. dihydrolipoylprotein:NAD+ oxidoreductase (rxn06493_c0), EC 1.8.1.4
   NAD + Dihydrolipolprotein ⇌ H+ + NADH + Lipoylprotein  (cytosol)
   Genes: CP033092_2_213 or CP033092_2_3484 or CP033092_2_3652 or CP033092_2_4220 or CP033092_2_4319

10. 3-methylbutanoyl-CoA:enzyme N6-(dihydrolipoyl)lysine S-(3-methylbutanoyl)transferase (rxn06586_c0), EC 2.3.1.168
   Isovaleryl-CoA + Dihydrolipoamide ⇌ CoA + S-(3-Methylbutanoyl)-dihydrolipoamide-E  (cytosol)
   Genes: CP033092_2_3127 or CP033092_2_4221

11. 2-Oxoglutarate dehydrogenase complex (rxn08094_c0), EC 1.2.4.2
   NAD + 2-Oxoglutarate + CoA → CO2 + NADH + Succinyl-CoA  (cytosol)
   Genes: CP033092_2_213 or CP033092_2_3127 or CP033092_2_3128 or CP033092_2_3484 or CP033092_2_3652 or CP033092_2_4220 or CP033092_2_4221 or CP033092_2_4222 or CP033092_2_4319

12. enzyme N6-(dihydrolipoyl)lysine:NAD+ oxidoreductase (rxn15694_c0), EC 1.8.1.4
   NAD + Dihydrolipoamide-E ⇌ H+ + NADH + Enzyme N6-(lipoyl)lysine  (cytosol)
   Genes: CP033092_2_213 or CP033092_2_3484 or CP033092_2_3652 or CP033092_2_4220 or CP033092_2_4319